Sphingomonas_melonis_Fr1_SEED_model (roschlec/phdproject): Arginine and proline metabolism
Organism: Sphingomonas melonis FR1
30 reactions and 35 genes.
The model file names no subsystems; reactions are grouped by the subsystem or pathway that their identifiers have in BiGG, VMH, KEGG or MetaCyc, so a group may be only a fragment of its pathway.

reaction | equation | compartment | EC | gene rule | PMID
rxn02090_c0: Creatinine iminohydrolase | H2O + H+ + Creatinine <=> NH3 + N-Methylhydantoin | cytosol_0 | 3.5.4.1, 3.5.4.21 | fig|6666666.260993.peg.708 or fig|6666666.260993.peg.2280 | -
rxn01635_c0: 1-Pyrroline-4-hydroxy-2-carboxylate aminohydrolase (decyclizing) | NH3 + 2,5-Dioxopentanoate => H2O + H+ + 1-Pyrroline-4-hydroxy-2-carboxylate | cytosol_0 | 3.5.4.22 | fig|6666666.260993.peg.2278 | -
rxn05127_c0: gamma-glutamyl-gamma aminobutyric acid dehydrogenase | H2O + NADP + gamma-glutamyl-gamma-butyraldehyde => NADPH + 2 H+ + gamma-Glutamyl-GABA | cytosol_0 | 1.2.1.- | fig|6666666.260993.peg.136 | -
rxn09188_c0: Proline dehydrogenase | FAD + L-Proline <=> FADH2 + 1-Pyrroline-5-carboxylate | cytosol_0 | 1.5.99.8 | fig|6666666.260993.peg.2275 | -
rxn00931_c0: L-Proline:NADP+ 5-oxidoreductase | NADP + L-Proline <=> NADPH + 2 H+ + 1-Pyrroline-5-carboxylate | cytosol_0 | 1.5.1.2 | fig|6666666.260993.peg.2815 | -
rxn00929_c0: L-Proline:NAD+ 5-oxidoreductase | NAD + L-Proline <=> NADH + 2 H+ + 1-Pyrroline-5-carboxylate | cytosol_0 | 1.5.1.2 | fig|6666666.260993.peg.2815 | -
rxn01637_c0: N2-Acetyl-L-ornithine:2-oxoglutarate aminotransferase | 2-Oxoglutarate + N-Acetylornithine <=> L-Glutamate + 2-Acetamido-5-oxopentanoate | cytosol_0 | 2.6.1.11 | fig|6666666.260993.peg.2355 | -
rxn00179_c0: ATP:L-glutamate 5-phosphotransferase | ATP + L-Glutamate <=> ADP + L-Glutamyl 5-phosphate | cytosol_0 | 2.7.2.11 | fig|6666666.260993.peg.2436 | -
rxn02373_c0: L glutamate 5 semialdehyde NADP 5 oxidoreductase phosphorylating | NADPH + H+ + L-Glutamyl 5-phosphate => NADP + Phosphate + L-Glutamate5-semialdehyde | cytosol_0 | 1.2.1.41 | fig|6666666.260993.peg.2301 | -
rxn02374_c0: L-glutamate 5-semialdehyde dehydratase (spontaneous) | L-Glutamate5-semialdehyde => H2O + H+ + 1-Pyrroline-5-carboxylate | cytosol_0 | - | unknown gene | -
rxn00183_c0: L-Glutamate 5-semialdehyde:NAD+ oxidoreductase | H2O + NAD + L-Glutamate5-semialdehyde => NADH + L-Glutamate + 2 H+ | cytosol_0 | 1.2.1.88, 1.5.1.12 | fig|6666666.260993.peg.2275 | -
rxn00192_c0: Acetyl-CoA:L-glutamate N-acetyltransferase | Acetyl-CoA + L-Glutamate => CoA + H+ + N-Acetyl-L-glutamate | cytosol_0 | 2.3.1.1 | fig|6666666.260993.peg.1438 | -
rxn01636_c0: N2-Acetyl-L-ornithine:L-glutamate N-acetyltransferase | L-Glutamate + N-Acetylornithine <=> Ornithine + N-Acetyl-L-glutamate | cytosol_0 | 2.3.1.35 | fig|6666666.260993.peg.1438 | -
rxn00470_c0: L ornithine carboxy lyase putrescine forming | Ornithine + H+ => CO2 + Putrescine | cytosol_0 | 4.1.1.17 | fig|6666666.260993.peg.2665 or (fig|6666666.260993.peg.872 or fig|6666666.260993.peg.335 or fig|6666666.260993.peg.2682) | -
rxn01461_c0: L Arginine 4 aminobutanoate amidinotransferase | L-Arginine + GABA <=> Ornithine + 4-Guanidinobutanoate | cytosol_0 | 2.1.4.1 | fig|6666666.260993.peg.3517 | -
rxn01019_c0: Carbamoyl-phosphate:L-ornithine carbamoyltransferase | Ornithine + Carbamoylphosphate => Phosphate + H+ + Citrulline | cytosol_0 | 2.1.3.3 | fig|6666666.260993.peg.3542 | -
rxn01917_c0: ATP:N-acetyl-L-glutamate 5-phosphotransferase | ATP + N-Acetyl-L-glutamate <=> ADP + n-acetylglutamyl-phosphate | cytosol_0 | 2.7.2.8 | (fig|6666666.260993.peg.2137 or fig|6666666.260993.peg.2626) or (fig|6666666.260993.peg.2137 or fig|6666666.260993.peg.2626) | -
rxn02465_c0: N acetyl L glutamate 5 semialdehyde NADP 5 oxidoreductase phosphrylating | NADPH + H+ + n-acetylglutamyl-phosphate => NADP + Phosphate + 2-Acetamido-5-oxopentanoate | cytosol_0 | 1.2.1.38 | fig|6666666.260993.peg.3173 | -
rxn00405_c0: L arginine carboxy lyase agmatine forming | L-Arginine + H+ => CO2 + Agmatine | cytosol_0 | 4.1.1.19 | fig|6666666.260993.peg.2665 | -
rxn01029_c0: Agmatine iminohydrolase | H2O + Agmatine => NH3 + N-Carbamoylputrescine | cytosol_0 | 3.5.3.12 | fig|6666666.260993.peg.3039 | -
rxn00853_c0: N-Carbamoylputrescine amidohydrolase | H2O + 2 H+ + N-Carbamoylputrescine => CO2 + NH3 + Putrescine | cytosol_0 | 3.5.1.53 | fig|6666666.260993.peg.3037 | -
rxn00601_c0: succinyl-CoA:L-arginine N2-succinyltransferase | L-Arginine + Succinyl-CoA => CoA + H+ + N2-Succinyl-L-arginine | cytosol_0 | 2.3.1.109 | fig|6666666.260993.peg.2004 | -
rxn02927_c0: N2-succinyl-L-arginine iminohydrolase (decarboxylating) | 2 H2O + 2 H+ + N2-Succinyl-L-arginine => CO2 + 2 NH3 + N2-Succinyl-L-ornithine | cytosol_0 | 2.6.1.69, 3.5.3.23 | fig|6666666.260993.peg.2003 | -
rxn05012_c0: carbamoyl-phosphate:N2-acetyl-L-ornithine carbamoyltransferase | Carbamoylphosphate + N-Acetylornithine => Phosphate + H+ + N-Acetyl-L-citrulline | cytosol_0 | 2.1.3.9 | fig|6666666.260993.peg.3518 | -
rxn03422_c0: N-succinyl-L-glutamate 5-semialdehyde:NAD+ oxidoreductase | H2O + NAD + N-Succinyl-L-glutamate 5-semialdehyde => NADH + 2 H+ + N-Succinyl-L-glutamate | cytosol_0 | 1.2.1.-, 1.2.1.71 | fig|6666666.260993.peg.3317 | -
rxn01459_c0: 4-Aminobutyraldehyde:NAD+ oxidoreductase | H2O + NADP + 4-Aminobutanal => NADPH + 2 H+ + GABA | cytosol_0 | 1.2.1.3 | fig|6666666.260993.peg.2788 or fig|6666666.260993.peg.2859 or fig|6666666.260993.peg.661 or fig|6666666.260993.peg.2709 or fig|6666666.260993.peg.1508 or fig|6666666.260993.peg.2351 | -
rxn00932_c0: L-Proline,2-oxoglutarate:oxygen oxidoreductase (4-hydroxylating) | O2 + 2-Oxoglutarate + L-Proline => CO2 + Succinate + trans-4-Hydroxy-L-proline | cytosol_0 | 1.14.11.2, 1.14.11.57 | fig|6666666.260993.peg.1875 or fig|6666666.260993.peg.263 or fig|6666666.260993.peg.2202 or fig|6666666.260993.peg.3094 | -
rxn02359_c0: trans 4 Hydroxy L proline acceptor oxidoreductase | FAD + trans-4-Hydroxy-L-proline <=> FADH2 + 3-Hydroxy-L-1-pyrroline-5-carboxylate | cytosol_0 | 1.5.-.- | fig|6666666.260993.peg.2275 | -
rxn01851_c0: 4-aminobutanal:NAD+ 1-oxidoreductase | H2O + NAD + 4-Aminobutanal => NADH + 2 H+ + GABA | cytosol_0 | 1.2.1.-, 1.2.1.19, 1.2.1.3 | (fig|6666666.260993.peg.2859 or fig|6666666.260993.peg.661 or fig|6666666.260993.peg.2709 or fig|6666666.260993.peg.2788 or fig|6666666.260993.peg.2351 or fig|6666666.260993.peg.1508) or fig|6666666.260993.peg.136 | -
rxn05126_c0: rxn05126 | H2O + NAD + gamma-glutamyl-gamma-butyraldehyde => NADH + 2 H+ + gamma-Glutamyl-GABA | cytosol_0 | 1.2.1.- | fig|6666666.260993.peg.136 | -